Pentose phosphate pathway - Maribacter sp. 1_2014MBL_MicDiv
KEGG pathway marm00030
Organism: Maribacter sp. 1_2014MBL_MicDiv (Prokaryotes > Bacteria > Bacteroidota > Maribacter)
Genes are placed on KEGG's reference pathway by orthology. The organism may not use every step.
Class: Metabolism > Carbohydrate metabolism

Pentose phosphate pathway (Pentose phosphate cycle) (module M00004, complete in this genome)
Step 1: beta-D-Glucose 6-phosphate => D-Glucono-1,5-lactone 6-phosphate. beta-D-Glucose 6-phosphate + NADP+ <=> D-Glucono-1,5-lactone 6-phosphate + NADPH + H+ (R02736, EC 1.1.1.363, 1.1.1.49). Catalysed by glucose-6-phosphate 1-dehydrogenase: YQ22_00355. Alternatively: beta-D-Glucose 6-phosphate + NAD+ <=> D-Glucono-1,5-lactone 6-phosphate + NADH + H+ (R10907, EC 1.1.1.363). Catalysed by glucose-6-phosphate 1-dehydrogenase: YQ22_00355.
Step 2: D-Glucono-1,5-lactone 6-phosphate => 6-Phospho-D-gluconate. D-Glucono-1,5-lactone 6-phosphate + H2O <=> 6-Phospho-D-gluconate (R02035, EC 3.1.1.31). Catalysed by 6-phosphogluconolactonase: YQ22_00350; 6-phosphogluconolactonase: YQ22_06995.
Step 3: 6-Phospho-D-gluconate => D-Ribulose 5-phosphate. 6-Phospho-D-gluconate + NADP+ <=> D-Ribulose 5-phosphate + CO2 + NADPH + H+ (R01528, EC 1.1.1.44). Catalysed by 6-phosphogluconate dehydrogenase: YQ22_00360. Alternatively: 6-Phospho-D-gluconate + NAD+ <=> D-Ribulose 5-phosphate + CO2 + NADH + H+ (R10221, EC 1.1.1.343). Catalysed by 6-phosphogluconate dehydrogenase: YQ22_00360.
Step 4: D-Ribulose 5-phosphate <=> D-Xylulose 5-phosphate (R01529, EC 5.1.3.1). Catalysed by ribulose-phosphate 3-epimerase: YQ22_03910.
Step 5: From the product of step 3: D-Ribulose 5-phosphate <=> D-Ribose 5-phosphate. D-Ribose 5-phosphate <=> D-Ribulose 5-phosphate (R01056, EC 5.3.1.6). Catalysed by ribose 5-phosphate isomerase A: YQ22_01180; ribose 5-phosphate isomerase B: YQ22_08135.
Step 6: D-Ribose 5-phosphate + D-Xylulose 5-phosphate <=> Sedoheptulose 7-phosphate + D-Glyceraldehyde 3-phosphate. Sedoheptulose 7-phosphate + D-Glyceraldehyde 3-phosphate <=> D-Ribose 5-phosphate + D-Xylulose 5-phosphate (R01641, EC 2.2.1.1). Catalysed by transketolase: YQ22_01175.
Step 7: Sedoheptulose 7-phosphate + D-Glyceraldehyde 3-phosphate <=> D-Erythrose 4-phosphate + D-Fructose 6-phosphate (R08575, EC 2.2.1.2). Catalysed by transaldolase: YQ22_01170.
Step 8: D-Erythrose 4-phosphate + D-Xylulose 5-phosphate <=> D-Fructose 6-phosphate + D-Glyceraldehyde 3-phosphate. D-Fructose 6-phosphate + D-Glyceraldehyde 3-phosphate <=> D-Erythrose 4-phosphate + D-Xylulose 5-phosphate (R01067, EC 2.2.1.1). Catalysed by transketolase: YQ22_01175.
Step 9: D-Fructose 6-phosphate <=> alpha-D-Glucose 6-phosphate. alpha-D-Glucose 6-phosphate <=> D-Fructose 6-phosphate (R13199, EC 5.3.1.9). Catalysed by glucose-6-phosphate isomerase: pgi (YQ22_06860).
Step 10: alpha-D-Glucose 6-phosphate <=> beta-D-Glucose 6-phosphate (R02739, EC 5.3.1.9). Catalysed by glucose-6-phosphate isomerase: pgi.

Formaldehyde assimilation, ribulose monophosphate pathway (module M00345, complete in this genome)
Step 1: D-Ribulose 5-phosphate + Formaldehyde <=> D-arabino-Hex-3-ulose 6-phosphate (R05338, EC 4.1.2.43). Catalysed by 3-hexulose-6-phosphate synthase: YQ22_17840.
Step 2: D-arabino-Hex-3-ulose 6-phosphate <=> D-Fructose 6-phosphate (R05339, EC 5.3.1.27). Catalysed by 6-phospho-3-hexuloisomerase: YQ22_17835.
Step 3: D-Fructose 6-phosphate => D-Fructose 1,6-bisphosphate. ATP + D-Fructose 6-phosphate <=> ADP + D-Fructose 1,6-bisphosphate (R00756, EC 2.7.1.11). Catalysed by 6-phosphofructokinase 1: YQ22_14790; ATP-dependent phosphofructokinase / diphosphate-dependent phosphofructokinase: YQ22_05155.
Step 4: D-Fructose 1,6-bisphosphate <=> D-Glyceraldehyde 3-phosphate. D-Fructose 1,6-bisphosphate <=> Glycerone phosphate + D-Glyceraldehyde 3-phosphate (R01068, EC 4.1.2.13). Catalysed by fructose-bisphosphate aldolase, class II: YQ22_03865.

Further reactions
2-Dehydro-3-deoxy-6-phospho-D-gluconate <=> D-Glyceraldehyde 3-phosphate + Pyruvate (R05605, EC 4.1.2.14). Catalysed by 2-dehydro-3-deoxyphosphogluconate aldolase / (4S)-4-hydroxy-2-oxoglutarate aldolase: YQ22_05160.
D-Ribose 5-phosphate <=> 5-Phospho-alpha-D-ribose 1-diphosphate. ATP + D-Ribose 5-phosphate <=> AMP + 5-Phospho-alpha-D-ribose 1-diphosphate (R01049, EC 2.7.6.1). Catalysed by ribose-phosphate pyrophosphokinase: YQ22_10180, YQ22_18000.
2-Dehydro-3-deoxy-D-gluconate => 2-Dehydro-3-deoxy-6-phospho-D-gluconate. ATP + 2-Dehydro-3-deoxy-D-gluconate <=> ADP + 2-Dehydro-3-deoxy-6-phospho-D-gluconate (R01541, EC 2.7.1.45). Catalysed by 2-dehydro-3-deoxygluconokinase: YQ22_05150, YQ22_18385.
D-Glyceraldehyde 3-phosphate => 3-Phospho-D-glycerate. D-Glyceraldehyde 3-phosphate + NADP+ + H2O <=> 3-Phospho-D-glycerate + NADPH + H+ (R01058, EC 1.2.1.9). Catalysed by glyceraldehyde-3-phosphate dehydrogenase (NADP+): YQ22_15910.
D-Fructose 6-phosphate <=> D-Fructose 1,6-bisphosphate. Diphosphate + D-Fructose 6-phosphate <=> Orthophosphate + D-Fructose 1,6-bisphosphate (R00764, EC 2.7.1.90). Catalysed by ATP-dependent phosphofructokinase / diphosphate-dependent phosphofructokinase: YQ22_05155.
D-Fructose 1,6-bisphosphate => D-Fructose 6-phosphate. D-Fructose 1,6-bisphosphate + H2O <=> D-Fructose 6-phosphate + Orthophosphate (R00762, EC 3.1.3.11). Catalysed by fructose-1,6-bisphosphatase I: YQ22_10060.
alpha-D-Glucose 6-phosphate <=> beta-D-Fructose 6-phosphate (R02740, EC 5.3.1.9). Catalysed by glucose-6-phosphate isomerase: pgi.
D-Gluconic acid => 6-Phospho-D-gluconate. ATP + D-Gluconic acid <=> ADP + 6-Phospho-D-gluconate (R01737, EC 2.7.1.12). Catalysed by gluconokinase: YQ22_18600.
D-Glucono-1,5-lactone => D-Gluconic acid. D-Glucono-1,5-lactone + H2O <=> D-Gluconic acid (R01519, EC 3.1.1.17). Catalysed by gluconolactonase: YQ22_13570.
alpha-D-Ribose 1-phosphate <=> D-Ribose 5-phosphate (R01057, EC 5.4.2.2). Catalysed by phosphoglucomutase: YQ22_00445.
beta-D-Glucose <=> D-Glucono-1,5-lactone. beta-D-Glucose + NAD+ <=> D-Glucono-1,5-lactone + NADH + H+ (R01520, EC 1.1.1.47). Catalysed by glucose 1-dehydrogenase: YQ22_12910.
beta-D-Glucose <=> D-Glucono-1,5-lactone. beta-D-Glucose + NADP+ <=> D-Glucono-1,5-lactone + NADPH + H+ (R01521, EC 1.1.1.47). Catalysed by glucose 1-dehydrogenase: YQ22_12910.
D-Glucose => D-Glucono-1,5-lactone. D-Glucose + Ubiquinone <=> D-Glucono-1,5-lactone + Ubiquinol (R06620, EC 1.1.5.2). Catalysed by quinoprotein glucose dehydrogenase: YQ22_02855.

Modules complete in this genome
Formaldehyde assimilation, ribulose monophosphate pathway (M00345)
Pentose phosphate pathway (Pentose phosphate cycle) (M00004)
PRPP biosynthesis, ribose-5P => PRPP (M00005)
Pentose phosphate pathway, oxidative phase, glucose-6P => ribulose-5P (M00006)
Pentose phosphate pathway, non-oxidative phase, fructose-6P => ribose-5P (M00007)
Galacturonate degradation, bacteria, galacturonate => pyruvate + glyceraldehyde-3P (M00631)
Pentose phosphate pathway, archaea, fructose-6P => ribose-5P (M00580)
